Citrate cycle (TCA cycle) in Gardnerella vaginalis
Subsystem of 2702.516 (emmamglass/bacterialvaginosis_interactions), a genome-scale metabolic model of Gardnerella vaginalis. It holds 3 reactions and 4 genes.
The model file names no subsystems; reactions are grouped by the subsystem or pathway that their identifiers have in BiGG, VMH, KEGG or MetaCyc, so a group may be only a fragment of its pathway.
Gene identifiers with a prefix, such as ccv:CCV52592_0433, appear to be sequence matches in KEGG and can belong to other species.

1. Fumarate Hydratase (rxn33856_c), EC 4.2.1.2
   L-Malate ⇌ Fumarate + H2O  (cytosol)
   Genes: ccv:CCV52592_0433

2. Complex_II (rxn30643_c), EC 1.3.5.1
   Succinate + Q ⇌ QH2 + Fumarate  (cytosol)
   Genes: gva:HMPREF0424_0636 or gva:HMPREF0424_0867

3. Malate Dehydrogenase (Nad) (rxn34245_c), EC 1.1.1.299, 1.1.1.37
   NAD + L-Malate ⇌ Oxaloacetate + NADH + H+  (cytosol)
   Genes: gva:HMPREF0424_0584